CoA synthesis in Salmonella enterica subsp enterica serovar Newport str CVM 21550
Subsystem of AGORA2 Salmonella enterica subsp enterica serovar Newport str CVM 21550, a genome-scale metabolic model of Salmonella enterica subsp enterica serovar Newport str CVM 21550, version 2.01. It holds 13 reactions and 12 genes.

- ATP + pantetheine ⇌ ADP + H+ + Pantetheine 4-phosphate in the cytosol. ATP:Pantothenate 4-Phosphotransferase (EC 2.7.1.33), encoded by 796733.3.2195_7.peg.
- ATP + H+ + Pantetheine 4-phosphate → Dephospho-CoA + Diphosphate in the cytosol. Phosphopantetheine Adenylyltransferase (Ec 2.7.7.3), encoded by 796733.3.1763_15.peg.
- ATP + Dephospho-CoA → ADP + CoA + H+ in the cytosol. Dephospho Coenzyme A Kinase (EC 2.7.1.24), encoded by 796733.3.622_12.peg.
- 2-Dehydropantoate ⇌ 3-methyl-2-oxobutanoate + formaldehyde in the cytosol. 2 dehydropantoate formaldehyde lyase 3 methyl 2 oxobutanoate forming, encoded by SEEN550_RS22275.
- 3-methyl-2-oxobutanoate + H2O + 5,10-Methylenetetrahydrofolate → 2-Dehydropantoate + 5,6,7,8-Tetrahydrofolate in the cytosol. 3-methyl-2-oxobutanoate hydroxymethyltransferase (EC 2.1.2.11), encoded by 796733.3.670.peg.
- 2-Dehydropantoate + H+ + NADPH → NADP+ + (R)-Pantoate in the cytosol. 2-dehydropantoate 2-reductase (EC 1.1.1.169), encoded by 796733.3.2442.peg or 796733.3.330.peg.
- beta-alanine + ATP + (R)-Pantoate → AMP + H+ + (R)-Pantothenate + Diphosphate in the cytosol. pantothenate synthase (EC 6.3.2.1), encoded by 796733.3.669.peg.
- ATP + (R)-Pantothenate → D-4-Phosphopantothenate + ADP + H+ in the cytosol. Pantothenate Kinase (EC 2.7.1.33), encoded by 796733.3.2195_7.peg.
- D-4-Phosphopantothenate + ATP + L-cysteine → N-((R)-4-Phosphopantothenoyl)-L-cysteine + AMP + H+ + Diphosphate in the cytosol. Phosphopantothenate-Cysteine Ligase (EC 6.3.2.-, 6.3.2.5), encoded by SEEN550_RS24745.
- N-((R)-4-Phosphopantothenoyl)-L-cysteine + H+ → CO2 + Pantetheine 4-phosphate in the cytosol. Phosphopantothenoylcysteine Decarboxylase (EC 4.1.1.36), encoded by 796733.3.1768.peg.
- D-4-Phosphopantothenate + CTP + L-cysteine → N-((R)-4-Phosphopantothenoyl)-L-cysteine + CMP + H+ + Diphosphate in the cytosol. (R)-4-Phosphopantothenate:L-Cysteine Ligase Ec:6.3.2.5, encoded by 796733.3.1768.peg.
- apoprotein + CoA → acyl carrier protein + H+ + adenosine 3,5-bismonophosphate(4-) in the cytosol. acyl-carrier protein synthase (EC 2.7.8.7), encoded by SEEN550_RS06040.
- acyl carrier protein + H2O → apoprotein + H+ + Pantetheine 4-phosphate in the cytosol. [acyl-carrier-protein] phosphodiesterase (EC 3.1.4.14), encoded by SEEN550_RS17870.

Genes: SEEN550_RS22275, SEEN550_RS06040, SEEN550_RS17870, 796733.3.622_12.peg, 796733.3.2442.peg, 796733.3.330.peg, 796733.3.670.peg, 796733.3.669.peg, 796733.3.2195_7.peg, 796733.3.1768.peg, SEEN550_RS24745, 796733.3.1763_15.peg